Path2Models BMID000000140495: genome-scale metabolic model of Synechococcus sp. (strain ATCC 27144 / PCC 6301 / SAUG 1402/1)
Generated automatically from KEGG and MetaCyc with the SuBliMinaL Toolbox for the Path2Models project (PMID 24180668). The file also holds 1649 placeholder transport steps without genes, one for each metabolite, which are not listed.

The model has 1619 reactions, 3235 metabolites and 1132 genes. Metabolites by compartment: intracellular 1601, extracellular 1601, biomass 33.
The model assigns no subsystems; reactions are grouped by the KEGG pathway of their KEGG reaction, so a group may be only a fragment of its pathway. Arrows are two-way because the pipeline did not curate directions.

Subsystems (reactions, genes):
- Reactions with no subsystem: 605, 340
- Purine metabolism: 75, 81
- Porphyrin and chlorophyll metabolism: 65, 76
- Pyrimidine metabolism: 62, 65
- Fatty acid biosynthesis: 45, 13
- Glycolysis / Gluconeogenesis: 41, 55
- Arginine and proline metabolism: 40, 52
- Cysteine and methionine metabolism: 36, 44
- Pyruvate metabolism: 35, 42
- Amino sugar and nucleotide sugar metabolism: 34, 50
- Methane metabolism: 32, 47
- Glycine, serine and threonine metabolism: 31, 37
- Phenylalanine, tyrosine and tryptophan biosynthesis: 30, 39
- Pentose phosphate pathway: 27, 37
- Aminoacyl-tRNA biosynthesis: 26, 50
- Carotenoid biosynthesis: 26, 12
- Ubiquinone and other terpenoid-quinone biosynthesis: 24, 24
- Alanine, aspartate and glutamate metabolism: 24, 36
- Valine, leucine and isoleucine biosynthesis: 24, 21
- Starch and sucrose metabolism: 23, 25
- Glyoxylate and dicarboxylate metabolism: 23, 40
- Carbon fixation in photosynthetic organisms: 22, 38
- Citrate cycle (TCA cycle): 22, 20
- One carbon pool by folate: 21, 19
- Pantothenate and CoA biosynthesis: 21, 27
- Nicotinate and nicotinamide metabolism: 21, 28
- Folate biosynthesis: 21, 18
- Carbon fixation pathways in prokaryotes: 20, 33
- Nitrogen metabolism: 20, 21
- Glutathione metabolism: 19, 25
- Terpenoid backbone biosynthesis: 19, 23
- Biotin metabolism: 17, 13
- Peptidoglycan biosynthesis: 14, 20
- Fructose and mannose metabolism: 13, 21
- Sulfur metabolism: 13, 19
- Lysine biosynthesis: 13, 19
- Histidine metabolism: 13, 23
- Tyrosine metabolism: 13, 7
- Galactose metabolism: 12, 10
- Valine, leucine and isoleucine degradation: 12, 10
- Thiamine metabolism: 12, 13
- Glycerolipid metabolism: 11, 15
- Cyanoamino acid metabolism: 10, 7
- Tryptophan metabolism: 10, 5
- Glycerophospholipid metabolism: 10, 12
- Riboflavin metabolism: 10, 10
- Selenocompound metabolism: 9, 7
- Lipopolysaccharide biosynthesis: 9, 14
- Biosynthesis of unsaturated fatty acids: 8, 6
- Vitamin B6 metabolism: 8, 8
- Butanoate metabolism: 7, 14
- beta-Alanine metabolism: 7, 6
- Phenylalanine metabolism: 7, 7
- Streptomycin biosynthesis: 7, 17
- Chlorocyclohexane and chlorobenzene degradation: 6, 4
- D-Glutamine and D-glutamate metabolism: 6, 13
- Lipoic acid metabolism: 6, 4
- Steroid degradation: 6, 0
- Taurine and hypotaurine metabolism: 5, 7
- Propanoate metabolism: 5, 7
- Chloroalkane and chloroalkene degradation: 5, 2
- Inositol phosphate metabolism: 4, 4
- Pentose and glucuronate interconversions: 4, 6
- C5-Branched dibasic acid metabolism: 4, 7
- Bisphenol degradation: 4, 1
- Polyketide sugar unit biosynthesis: 4, 12
- Polycyclic aromatic hydrocarbon degradation: 4, 3
- Aminobenzoate degradation: 4, 1
- Phenylpropanoid biosynthesis: 4, 2
- Benzoate degradation: 4, 2
- Xylene degradation: 4, 2
- Ascorbate and aldarate metabolism: 3, 3
- Fatty acid degradation: 3, 5
- Glucosinolate biosynthesis: 3, 4
- Lysine degradation: 3, 4
- Tropane, piperidine and pyridine alkaloid biosynthesis: 3, 6
- Isoquinoline alkaloid biosynthesis: 3, 3
- Arachidonic acid metabolism: 3, 2
- Nitrotoluene degradation: 3, 1
- Limonene and pinene degradation: 3, 2
- Fluorobenzoate degradation: 2, 2
- D-Alanine metabolism: 2, 4
- Toluene degradation: 2, 2
- Naphthalene degradation: 2, 1
- Retinol metabolism: 2, 1
- Styrene degradation: 2, 4
- Dioxin degradation: 2, 1
- Biosynthesis of siderophore group nonribosomal peptides: 1, 2
- Novobiocin biosynthesis: 1, 2
- Benzoxazinoid biosynthesis: 1, 3
- Butirosin and neomycin biosynthesis: 1, 2
- Biosynthesis of vancomycin group antibiotics: 1, 4
- Tetracycline biosynthesis: 1, 4
- Aflatoxin biosynthesis: 1, 4
- Fatty acid elongation: 1, 1
- Zeatin biosynthesis: 1, 1
- N-Glycan biosynthesis: 1, 1
- Penicillin and cephalosporin biosynthesis: 1, 1
- Stilbenoid, diarylheptanoid and gingerol biosynthesis: 1, 1
- Biosynthesis of ansamycins: 1, 1

Biomass reaction BIOMASS_REACTION: glycine + L-tyrosine zwitterion + L-aspartate(1-) + L-lysinium(1+) + L-threonine zwitterion + L-isoleucine zwitterion + L-leucine zwitterion + L-valine zwitterion + L-argininium(1+) + L-asparagine zwitterion + glutamate(1-) + L-glutamine zwitterion + L-proline + L-histidine zwitterion + L-alanine zwitterion + L-serine + L-cysteine zwitterion + L-methionine zwitterion + L-phenylalanine + L-tryptophan zwitterion + AMP + GMP(3-) + CMP + UMP(2-) + dAMP + dGMP(2-) + dCMP(2-) + dTMP + glycogen + ATP => ADP + phosphate + biomass